One subsystem of output_orthofinder_from_sf301 (PaulineGHG/aucomana), a genome-scale metabolic model of an organism or community that the file does not name: 3 reactions and 3 genes.

1. adenosine deaminase
   adenosine + H+ + H2O → inosine + ammonium  (cytosol)
   Genes: c2015

2. inosine-guanosine kinase
   inosine + ATP → H+ + IMP + ADP  (cytosol)
   Genes: c0597

3. purine-nucleoside phosphorylase
   adenosine + phosphate ⇌ adenine + α-D-ribose-1-phosphate  (cytosol)
   Genes: c5468

Genes: c2015, c5468, c0597

Subsystem: adenine and adenosine salvage V